Chlorocyclohexane and chlorobenzene degradation in Lactiplantibacillus plantarum WCFS1
Subsystem of model_Lplantarum_sampler (BioSystemsUM/merlinv4_paper), a genome-scale metabolic model of Lactiplantibacillus plantarum WCFS1. It holds 3 reactions.

reaction | equation | compartment | EC | gene rule | PMID
R05484__in: 2,4,5-Trichloro-2,5-cyclohexadiene-1-ol <=> 2,5-Dichlorophenol + Hydrochloric acid | 2,4,5-Trichloro-2,5-cyclohexadiene-1-ol <=> 2,5-Dichlorophenol + Hydrochloric acid | inside | - | - | -
R04500__in: 2-Chloro-2,5-dihydro-5-oxofuran-2-acetate <=> cis-4-Carboxymethylenebut-2-en-4-olide + Hydrochloric acid | 2-Chloro-2,5-dihydro-5-oxofuran-2-acetate <=> cis-4-Carboxymethylenebut-2-en-4-olide + Hydrochloric acid | inside | - | - | -
R05483__in: 1,2,4-Trichlorobenzene + Hydrochloric acid <=> 1,3,4,6-Tetrachloro-1,4-cyclohexadiene | Hydrochloric acid + 1,2,4-Trichlorobenzene <=> 1,3,4,6-Tetrachloro-1,4-cyclohexadiene | inside | - | - | -